Pathway: Metabolic pathways - Aquirufa antheringensis (part 2 of 5)
KEGG pathway aanh01100
Organism: Aquirufa antheringensis (Prokaryotes > Bacteria > Bacteroidota > Aquirufa)
The steps and any description are KEGG's general ones. This genome's genes are matched to them by orthology.

Guanine ribonucleotide biosynthesis, IMP => GDP,GTP (module M00050, complete in this genome)
(4) GDP <=> GTP. ATP + GDP <=> ADP + GTP (R00330, EC 2.7.4.6). Catalysed by nucleoside-diphosphate kinase: G9X63_02425.

Pyrimidine ribonucleotide biosynthesis, UMP => UDP/UTP,CDP/CTP (module M00052, complete in this genome)
(1) UMP <=> UDP. ATP + UMP <=> ADP + UDP (R00158, EC 2.7.4.22). Catalysed by uridylate kinase: G9X63_07940.
(2) UDP <=> UTP. ATP + UDP <=> ADP + UTP (R00156, EC 2.7.4.6). Catalysed by nucleoside-diphosphate kinase: G9X63_02425.
(3) UTP <=> CTP. ATP + UTP + Ammonia <=> ADP + Orthophosphate + CTP (R00571, EC 6.3.4.2). Catalysed by CTP synthase: G9X63_10610. Alternatively: ATP + UTP + L-Glutamine + H2O <=> ADP + Orthophosphate + CTP + L-Glutamate (R00573, EC 6.3.4.2). Catalysed by CTP synthase: G9X63_10610.
(4) CTP <=> CDP. ATP + CDP <=> ADP + CTP (R00570, EC 2.7.4.6). Catalysed by nucleoside-diphosphate kinase: G9X63_02425.

NAD biosynthesis, aspartate => quinolinate => NAD (module M00115, complete in this genome)
(1) L-Aspartate <=> Iminoaspartate. L-Aspartate + Oxygen <=> Iminoaspartate + Hydrogen peroxide (R00481, EC 1.4.3.16). Catalysed by L-aspartate oxidase: nadB (G9X63_02680).
(2) Iminoaspartate <=> Quinolinate. Quinolinate + 2 H2O + Orthophosphate <=> Iminoaspartate + Glycerone phosphate (R04292, EC 2.5.1.72). Catalysed by quinolinate synthase: nadA (G9X63_02745).
(3) Quinolinate <=> Nicotinate D-ribonucleotide. Nicotinate D-ribonucleotide + Diphosphate + CO2 <=> Quinolinate + 5-Phospho-alpha-D-ribose 1-diphosphate (R03348, EC 2.4.2.19). Catalysed by nicotinate-nucleotide pyrophosphorylase (carboxylating): nadC (G9X63_02750).
(4) Nicotinate D-ribonucleotide <=> Deamino-NAD+. ATP + Nicotinate D-ribonucleotide <=> Diphosphate + Deamino-NAD+ (R03005, EC 2.7.7.18). Catalysed by nicotinate-nucleotide adenylyltransferase: G9X63_06460.
(5) Deamino-NAD+ <=> NAD+. ATP + Deamino-NAD+ + L-Glutamine + H2O <=> AMP + Diphosphate + NAD+ + L-Glutamate (R00257, EC 6.3.5.1). Catalysed by NAD+ synthase (glutamine-hydrolysing): nadE (G9X63_00465).

Pentose phosphate pathway, non-oxidative phase, fructose-6P => ribose-5P (module M00007, complete in this genome)
(1) D-Fructose 6-phosphate + D-Glyceraldehyde 3-phosphate <=> D-Erythrose 4-phosphate + D-Xylulose 5-phosphate (R01067, EC 2.2.1.1). Catalysed by transketolase: G9X63_10405, G9X63_10410.
(2) D-Erythrose 4-phosphate + D-Fructose 6-phosphate <=> Sedoheptulose 7-phosphate + D-Glyceraldehyde 3-phosphate. Sedoheptulose 7-phosphate + D-Glyceraldehyde 3-phosphate <=> D-Erythrose 4-phosphate + D-Fructose 6-phosphate (R08575, EC 2.2.1.2). Catalysed by transaldolase: fsa (G9X63_08980).
(3) Sedoheptulose 7-phosphate + D-Glyceraldehyde 3-phosphate <=> D-Ribose 5-phosphate + D-Xylulose 5-phosphate (R01641, EC 2.2.1.1). Catalysed by transketolase: G9X63_10405, G9X63_10410.
(4) D-Xylulose 5-phosphate <=> D-Ribulose 5-phosphate. D-Ribulose 5-phosphate <=> D-Xylulose 5-phosphate (R01529, EC 5.1.3.1). Catalysed by ribulose-phosphate 3-epimerase: G9X63_10200.
(5) D-Ribulose 5-phosphate <=> D-Ribose 5-phosphate. D-Ribose 5-phosphate <=> D-Ribulose 5-phosphate (R01056, EC 5.3.1.6). Catalysed by ribose 5-phosphate isomerase B: rpiB (G9X63_00395).

Biotin biosynthesis, pimeloyl-ACP/CoA => biotin (module M00123, complete in this genome)
(1) Pimeloyl-[acyl-carrier protein] <=> 8-Amino-7-oxononanoate. Pimeloyl-[acyl-carrier protein] + L-Alanine <=> 8-Amino-7-oxononanoate + Acyl-carrier protein + CO2 (R10124, EC 2.3.1.47). Catalysed by 8-amino-7-oxononanoate synthase: G9X63_07505.
(2) New starting compound: Pimeloyl-CoA <=> 8-Amino-7-oxononanoate. Pimeloyl-CoA + L-Alanine <=> 8-Amino-7-oxononanoate + CoA + CO2 (R03210, EC 2.3.1.47). Catalysed by 8-amino-7-oxononanoate synthase: G9X63_07505.
(3) 8-Amino-7-oxononanoate <=> 7,8-Diaminononanoate. S-Adenosyl-L-methionine + 8-Amino-7-oxononanoate <=> S-Adenosyl-4-methylthio-2-oxobutanoate + 7,8-Diaminononanoate (R03231, EC 2.6.1.62). Catalysed by adenosylmethionine---8-amino-7-oxononanoate aminotransferase: bioA (G9X63_07495).
(4) 7,8-Diaminononanoate <=> Dethiobiotin. ATP + 7,8-Diaminononanoate + CO2 <=> ADP + Orthophosphate + Dethiobiotin (R03182, EC 6.3.3.3). Catalysed by dethiobiotin synthetase: bioD (G9X63_07500).
(5) Dethiobiotin <=> Biotin. Dethiobiotin + Sulfur donor + 2 S-Adenosyl-L-methionine + 2 e- + 2 H+ <=> Biotin + 2 L-Methionine + 2 5'-Deoxyadenosine (R01078, EC 2.8.1.6). Catalysed by biotin synthase: bioB (G9X63_01900).

Galacturonate degradation, bacteria, galacturonate => pyruvate + glyceraldehyde-3P (module M00631, complete in this genome)
(1) D-Galacturonate <=> D-Tagaturonate (R01983, EC 5.3.1.12). Catalysed by glucuronate isomerase: uxaC (G9X63_03885).
(2) D-Tagaturonate <=> D-Altronate. D-Altronate + NAD+ <=> D-Tagaturonate + NADH + H+ (R02555, EC 1.1.1.58). Catalysed by tagaturonate reductase: G9X63_03880.
(3) D-Altronate <=> 2-Dehydro-3-deoxy-D-gluconate. D-Altronate <=> 2-Dehydro-3-deoxy-D-gluconate + H2O (R01540, EC 4.2.1.7). Catalysed by altronate hydrolase: G9X63_10155.
(4) 2-Dehydro-3-deoxy-D-gluconate <=> 2-Dehydro-3-deoxy-6-phospho-D-gluconate. ATP + 2-Dehydro-3-deoxy-D-gluconate <=> ADP + 2-Dehydro-3-deoxy-6-phospho-D-gluconate (R01541, EC 2.7.1.45). Catalysed by 2-dehydro-3-deoxygluconokinase: G9X63_03890.
(5) 2-Dehydro-3-deoxy-6-phospho-D-gluconate <=> Pyruvate + D-Glyceraldehyde 3-phosphate. 2-Dehydro-3-deoxy-6-phospho-D-gluconate <=> D-Glyceraldehyde 3-phosphate + Pyruvate (R05605, EC 4.1.2.14). Catalysed by 2-dehydro-3-deoxyphosphogluconate aldolase / (4S)-4-hydroxy-2-oxoglutarate aldolase: G9X63_03895.

Adenine ribonucleotide biosynthesis, IMP => ADP,ATP (module M00049, complete in this genome)
(1) IMP <=> N6-(1,2-Dicarboxyethyl)-AMP. GTP + IMP + L-Aspartate <=> GDP + Orthophosphate + N6-(1,2-Dicarboxyethyl)-AMP (R01135, EC 6.3.4.4). Catalysed by adenylosuccinate synthase: G9X63_02655.
(2) N6-(1,2-Dicarboxyethyl)-AMP <=> AMP. N6-(1,2-Dicarboxyethyl)-AMP <=> Fumarate + AMP (R01083, EC 4.3.2.2). Catalysed by adenylosuccinate lyase: purB.
(3) AMP <=> ADP. ATP + AMP <=> 2 ADP (R00127, EC 2.7.4.3). Catalysed by adenylate kinase: G9X63_07780.
(4) ADP <=> ATP. ATP + NDP <=> ADP + Nucleoside triphosphate (R00331, EC 2.7.4.6). Catalysed by nucleoside-diphosphate kinase: G9X63_02425.

CMP-KDO biosynthesis, ribulose-5P => CMP-KDO (module M00063, complete in this genome)
(1) D-Ribulose 5-phosphate <=> D-Arabinose 5-phosphate. D-Arabinose 5-phosphate <=> D-Ribulose 5-phosphate (R01530, EC 5.3.1.13). Catalysed by arabinose-5-phosphate isomerase: G9X63_06355.
(2) D-Arabinose 5-phosphate <=> 3-Deoxy-D-manno-octulosonate 8-phosphate. 3-Deoxy-D-manno-octulosonate 8-phosphate + Orthophosphate <=> Phosphoenolpyruvate + D-Arabinose 5-phosphate + H2O (R03254, EC 2.5.1.55). Catalysed by 2-dehydro-3-deoxyphosphooctonate aldolase (KDO 8-P synthase): kdsA (G9X63_03500).
(3) 3-Deoxy-D-manno-octulosonate 8-phosphate <=> 3-Deoxy-D-manno-octulosonate. 3-Deoxy-D-manno-octulosonate 8-phosphate + H2O <=> 3-Deoxy-D-manno-octulosonate + Orthophosphate (R03350, EC 3.1.3.45). Catalysed by 3-deoxy-D-manno-octulosonate 8-phosphate phosphatase (KDO 8-P phosphatase): G9X63_05665.
(4) 3-Deoxy-D-manno-octulosonate <=> CMP-3-deoxy-D-manno-octulosonate. CTP + 3-Deoxy-D-manno-octulosonate <=> Diphosphate + CMP-3-deoxy-D-manno-octulosonate (R03351, EC 2.7.7.38). Catalysed by 3-deoxy-manno-octulosonate cytidylyltransferase (CMP-KDO synthetase): kdsB (G9X63_09035).

Isoleucine biosynthesis, pyruvate => 2-oxobutanoate (module M00535, complete in this genome)
(1) Pyruvate <=> (R)-2-Methylmalate. Acetyl-CoA + Pyruvate + H2O <=> (R)-2-Methylmalate + CoA (R07399, EC 2.3.3.21). Catalysed by (R)-citramalate synthase: G9X63_10830.
(2) (R)-2-Methylmalate <=> 2-Methylmaleate. (R)-2-Methylmalate <=> 2-Methylmaleate + H2O (R03896, EC 4.2.1.35). Catalysed by 3-isopropylmalate/(R)-2-methylmalate dehydratase large subunit: leuC (G9X63_10840); 3-isopropylmalate/(R)-2-methylmalate dehydratase small subunit: leuD (G9X63_10835).
(3) 2-Methylmaleate <=> D-erythro-3-Methylmalate. 2-Methylmaleate + H2O <=> D-erythro-3-Methylmalate (R03898, EC 4.2.1.35). Catalysed by 3-isopropylmalate/(R)-2-methylmalate dehydratase large subunit: leuC; 3-isopropylmalate/(R)-2-methylmalate dehydratase small subunit: leuD.
(4) D-erythro-3-Methylmalate <=> 2-Oxobutanoate. 2-Oxobutanoate + CO2 + NADH + H+ <=> D-erythro-3-Methylmalate + NAD+ (R00994, EC 1.1.1.85). Catalysed by 3-isopropylmalate dehydrogenase: leuB (G9X63_10825).

Glycine cleavage system (module M00621, complete in this genome)
(1) Glycine + Lipoylprotein <=> [Protein]-S8-aminomethyldihydrolipoyllysine + CO2 (R03425, EC 1.4.4.2). Catalysed by glycine cleavage system P protein (glycine dehydrogenase): gcvP (G9X63_07535).
(2) [Protein]-S8-aminomethyldihydrolipoyllysine + Tetrahydrofolate <=> Dihydrolipoylprotein + 5,10-Methylenetetrahydrofolate + Ammonia (R04125, EC 2.1.2.10). Catalysed by glycine cleavage system T protein (aminomethyltransferase): gcvT (G9X63_05785).
(3) Dihydrolipoylprotein <=> Lipoylprotein. Dihydrolipoylprotein + NAD+ <=> Lipoylprotein + NADH + H+ (R03815, EC 1.8.1.4). Catalysed by dihydrolipoyl dehydrogenase: lpdA.
(4) From the substrate of step 2: Glycine + Tetrahydrofolate <=> Ammonia + 5,10-Methylenetetrahydrofolate. Glycine + Tetrahydrofolate + NAD+ <=> 5,10-Methylenetetrahydrofolate + Ammonia + CO2 + NADH + H+ (R01221, EC 1.4.1.27). Catalysed by glycine cleavage system P protein (glycine dehydrogenase): gcvP; dihydrolipoyl dehydrogenase: lpdA; glycine cleavage system T protein (aminomethyltransferase): gcvT; glycine cleavage system H protein: gcvH (G9X63_10925).

Leucine biosynthesis, 2-oxoisovalerate => 2-oxoisocaproate (module M00432, complete in this genome)
(1) 3-Methyl-2-oxobutanoic acid + Acetyl-CoA <=> alpha-Isopropylmalate. alpha-Isopropylmalate + CoA <=> Acetyl-CoA + 3-Methyl-2-oxobutanoic acid + H2O (R01213, EC 2.3.3.13). Catalysed by 2-isopropylmalate synthase: G9X63_07675.
(2) alpha-Isopropylmalate => (2R,3S)-3-Isopropylmalate. alpha-Isopropylmalate <=> 2-Isopropylmaleate + H2O (R03968, EC 4.2.1.33). Catalysed by 3-isopropylmalate/(R)-2-methylmalate dehydratase large subunit: leuC; 3-isopropylmalate/(R)-2-methylmalate dehydratase small subunit: leuD. Then: (2R,3S)-3-Isopropylmalate <=> 2-Isopropylmaleate + H2O (R04001, EC 4.2.1.33). Catalysed by 3-isopropylmalate/(R)-2-methylmalate dehydratase large subunit: leuC; 3-isopropylmalate/(R)-2-methylmalate dehydratase small subunit: leuD.
(3) (2R,3S)-3-Isopropylmalate <=> 4-Methyl-2-oxopentanoate. (2R,3S)-3-Isopropylmalate + NAD+ <=> (2S)-2-Isopropyl-3-oxosuccinate + NADH + H+ (R04426, EC 1.1.1.85). Catalysed by 3-isopropylmalate dehydrogenase: leuB. Then: 4-Methyl-2-oxopentanoate + CO2 <=> (2S)-2-Isopropyl-3-oxosuccinate (R01652). Non-enzymatic.

Fatty acid biosynthesis, initiation (module M00082, complete in this genome)
(1) Acetyl-CoA <=> Malonyl-CoA. ATP + Acetyl-CoA + HCO3- <=> ADP + Orthophosphate + Malonyl-CoA (R00742, EC 6.4.1.2). Catalysed by acetyl-CoA carboxylase, biotin carboxylase subunit: accC (G9X63_02380); acetyl-CoA carboxylase carboxyl transferase subunit alpha: G9X63_10655; acetyl-CoA carboxylase carboxyl transferase subunit beta: G9X63_02240; acetyl-CoA carboxylase biotin carboxyl carrier protein: accB (G9X63_02385).
(2) Malonyl-CoA <=> Malonyl-[acyl-carrier protein]. Malonyl-CoA + Acyl-carrier protein <=> CoA + Malonyl-[acyl-carrier protein] (R01626, EC 2.3.1.39). Catalysed by [acyl-carrier-protein] S-malonyltransferase: fabD (G9X63_03570).
(3) From the substrate of step 1: Acetyl-CoA <=> Acetyl-[acyl-carrier protein]. Reaction R01624. No gene is listed for this step.
(4) Acetyl-[acyl-carrier protein] + Malonyl-[acyl-carrier protein] <=> Acetoacetyl-[acp]. Reaction R04355 (fabF), as in step 1 of module M00083.
  Alternative to steps 3-4: Acetyl-CoA + Malonyl-[acyl-carrier protein] <=> Acetoacetyl-[acp]. Acetyl-CoA + Malonyl-[acyl-carrier protein] <=> Acetoacetyl-[acp] + CoA + CO2 (R10707, EC 2.3.1.180). Catalysed by 3-oxoacyl-[acyl-carrier-protein] synthase III: G9X63_02395.

dTDP-L-Rha biosynthesis, Glc-1P => dTDP-L-Rha (module M00793, complete in this genome)
(1) D-Glucose 1-phosphate <=> dTDP-glucose. dTTP + D-Glucose 1-phosphate <=> Diphosphate + dTDP-glucose (R02328, EC 2.7.7.24). Catalysed by glucose-1-phosphate thymidylyltransferase: G9X63_08035, rfbA (G9X63_09385).
(2) dTDP-glucose <=> dTDP-4-oxo-6-deoxy-D-glucose. dTDP-glucose <=> dTDP-4-oxo-6-deoxy-D-glucose + H2O (R06513, EC 4.2.1.46). Catalysed by dTDP-glucose 4,6-dehydratase: G9X63_09090, rfbB (G9X63_09390).
(3) dTDP-4-oxo-6-deoxy-D-glucose <=> dTDP-4-dehydro-beta-L-rhamnose (R06514, EC 5.1.3.13). Catalysed by dTDP-4-dehydrorhamnose 3,5-epimerase: rfbC (G9X63_09325).
(4) dTDP-4-dehydro-beta-L-rhamnose <=> dTDP-L-rhamnose. dTDP-L-rhamnose + NADP+ <=> dTDP-4-dehydro-beta-L-rhamnose + NADPH + H+ (R02777, EC 1.1.1.133). Catalysed by dTDP-4-dehydrorhamnose reductase: G9X63_07790.

Lipoic acid biosynthesis, plants and bacteria, octanoyl-ACP => dihydrolipoyl-E2/H (module M00881, complete in this genome)
(1) Octanoyl-[acp] <=> [Lipoyl-carrier protein E2]-N6-octanoyl-L-lysine. Octanoyl-[acp] + Lipoyl-carrier protein E2 <=> [Lipoyl-carrier protein E2]-N6-octanoyl-L-lysine + Acyl-carrier protein (R12427, EC 2.3.1.181). Catalysed by lipoyl(octanoyl) transferase: lipB (G9X63_05230).
(2) [Lipoyl-carrier protein E2]-N6-octanoyl-L-lysine <=> Enzyme N6-(dihydrolipoyl)lysine. [Lipoyl-carrier protein E2]-N6-octanoyl-L-lysine + [Fe-S] cluster scaffold protein carrying a [4Fe-4S]2+ cluster + 2 S-Adenosyl-L-methionine + 2 Reduced [2Fe-2S] ferredoxin + 8 H+ <=> Enzyme N6-(dihydrolipoyl)lysine + [Fe-S] cluster scaffold protein + 2 Hydrogen sulfide + 4 Fe2+ + 2 L-Methionine + 2 5'-Deoxyadenosine + 2 Oxidized [2Fe-2S] ferredoxin (R12423, EC 2.8.1.8). Catalysed by lipoyl synthase: lipA (G9X63_00825).
(3) From the substrate of step 1: Octanoyl-[acp] <=> [Glycine cleavage system H]-N6-octanoyl-L-lysine. Octanoyl-[acp] + Glycine cleavage system H <=> [Glycine cleavage system H]-N6-octanoyl-L-lysine + Acyl-carrier protein (R12428, EC 2.3.1.181). Catalysed by lipoyl(octanoyl) transferase: lipB.
(4) [Glycine cleavage system H]-N6-octanoyl-L-lysine <=> Dihydrolipoylprotein. [Glycine cleavage system H]-N6-octanoyl-L-lysine + [Fe-S] cluster scaffold protein carrying a [4Fe-4S]2+ cluster + 2 S-Adenosyl-L-methionine + 2 Reduced [2Fe-2S] ferredoxin + 8 H+ <=> Dihydrolipoylprotein + [Fe-S] cluster scaffold protein + 2 Hydrogen sulfide + 4 Fe2+ + 2 L-Methionine + 2 5'-Deoxyadenosine + 2 Oxidized [2Fe-2S] ferredoxin (R12424, EC 2.8.1.8). Catalysed by lipoyl synthase: lipA.

UDP-L-FucNAc biosynthesis, UDP-GlcNAc => UDP-L-FucNAc (module M00923, complete in this genome)
(1) UDP-N-acetyl-alpha-D-glucosamine <=> UDP-2-acetamido-2,6-dideoxy-beta-L-arabino-hexos-4-ulose. UDP-N-acetyl-alpha-D-glucosamine <=> UDP-2-acetamido-2,6-dideoxy-beta-L-arabino-hexos-4-ulose + H2O (R09697, EC 4.2.1.115). Catalysed by UDP-N-acetylglucosamine 4,6-dehydratase: G9X63_04180.
(2) UDP-2-acetamido-2,6-dideoxy-beta-L-arabino-hexos-4-ulose <=> UDP-2-acetamido-2,6-dideoxy-beta-L-lyxo-4-hexulose (R12553, EC 1.1.1.367). Catalysed by UDP-2-acetamido-2,6-beta-L-arabino-hexul-4-ose reductase: G9X63_04175.
(3) UDP-2-acetamido-2,6-dideoxy-beta-L-lyxo-4-hexulose <=> UDP-2-acetamido-2,6-dideoxy-beta-L-talose. UDP-2-acetamido-2,6-dideoxy-beta-L-lyxo-4-hexulose + NADPH + H+ <=> UDP-2-acetamido-2,6-dideoxy-beta-L-talose + NADP+ (R12552, EC 1.1.1.367). Catalysed by UDP-2-acetamido-2,6-beta-L-arabino-hexul-4-ose reductase: G9X63_04175.
(4) UDP-2-acetamido-2,6-dideoxy-beta-L-talose <=> UDP-N-acetyl-beta-L-fucosamine (R10676, EC 5.1.3.28). Catalysed by UDP-N-acetyl-L-fucosamine synthase: wecB (G9X63_04170).

Proline metabolism (module M00972, complete in this genome)
(1) L-Ornithine <=> L-Glutamate 5-semialdehyde. L-Ornithine + 2-Oxoglutarate <=> L-Glutamate 5-semialdehyde + L-Glutamate (R00667, EC 2.6.1.13). Catalysed by ornithine--oxo-acid transaminase: rocD (G9X63_07520).
(2) L-Glutamate 5-semialdehyde <=> (S)-1-Pyrroline-5-carboxylate. L-Glutamate 5-semialdehyde <=> (S)-1-Pyrroline-5-carboxylate + H2O (R03314). Non-enzymatic.
(3) (S)-1-Pyrroline-5-carboxylate <=> L-Proline. L-Proline + NAD+ <=> (S)-1-Pyrroline-5-carboxylate + NADH + H+ (R01248, EC 1.5.1.2). Catalysed by pyrroline-5-carboxylate reductase: G9X63_01010. Alternatively: L-Proline + NADP+ <=> (S)-1-Pyrroline-5-carboxylate + NADPH + H+ (R01251, EC 1.5.1.2). Catalysed by pyrroline-5-carboxylate reductase: G9X63_01010.
(4) L-Proline <=> (S)-1-Pyrroline-5-carboxylate. L-Proline + Quinone <=> (S)-1-Pyrroline-5-carboxylate + Hydroquinone (R01253, EC 1.5.5.2). Catalysed by proline dehydrogenase: G9X63_03370.

Astaxanthin biosynthesis, beta-carotene => astaxanthin (module M01044, complete in this genome)
(1) beta-Carotene <=> Echinenone. beta-Carotene + 2 Reduced acceptor + 2 Oxygen <=> Echinenone + 2 Acceptor + 3 H2O (R05345, EC 1.14.99.63). Catalysed by beta-carotene/zeaxanthin 4-ketolase: G9X63_07945.
(2) Echinenone <=> Canthaxanthin. Echinenone + 2 Reduced acceptor + 2 Oxygen <=> Canthaxanthin + 2 Acceptor + 3 H2O (R07563, EC 1.14.99.63). Catalysed by beta-carotene/zeaxanthin 4-ketolase: G9X63_07945.
(3) Canthaxanthin <=> Phoenicoxanthin. Canthaxanthin + 2 Reduced ferredoxin + H+ + Oxygen <=> Phoenicoxanthin + 2 Oxidized ferredoxin + H2O (R07568, EC 1.14.15.24). Catalysed by beta-carotene 3-hydroxylase: G9X63_06815.
(4) Phoenicoxanthin <=> Astaxanthin. Phoenicoxanthin + 2 Reduced ferredoxin + H+ + Oxygen <=> Astaxanthin + 2 Oxidized ferredoxin + H2O (R07572, EC 1.14.15.24). Catalysed by beta-carotene 3-hydroxylase: G9X63_06815.

ADP-LDmanHep biosynthesis, sedoheptulose-7P => ADP-LDmanHep (module M00064, complete in this genome)
(1) Sedoheptulose 7-phosphate <=> D-glycero-beta-D-manno-Heptose 7-phosphate (R05645, EC 5.3.1.28). Catalysed by D-sedoheptulose 7-phosphate isomerase: lpcA (G9X63_02325).
(2) D-glycero-beta-D-manno-Heptose 7-phosphate <=> D-glycero-beta-D-manno-Heptose 1,7-bisphosphate. Reaction R05646. No gene is listed for this step.
(3) D-glycero-beta-D-manno-Heptose 1,7-bisphosphate <=> D-glycero-beta-D-manno-Heptose 1-phosphate. Reaction R05647. No gene is listed for this step.
(4) D-glycero-beta-D-manno-Heptose 1-phosphate <=> ADP-D-glycero-beta-D-manno-heptose. ATP + D-glycero-beta-D-manno-Heptose 1-phosphate <=> Diphosphate + ADP-D-glycero-beta-D-manno-heptose (R05644, EC 2.7.7.70). Catalysed by D-glycero-beta-D-manno-heptose 1-phosphate adenylyltransferase: rfaE2 (G9X63_03450).
(5) ADP-D-glycero-beta-D-manno-heptose <=> ADP-L-glycero-beta-D-manno-heptose (R05176, EC 5.1.3.20). Catalysed by ADP-L-glycero-D-manno-heptose 6-epimerase: rfaD (G9X63_10630).

Proline biosynthesis, glutamate => proline (module M00015, complete in this genome)
(1) L-Glutamate <=> L-Glutamyl 5-phosphate. ATP + L-Glutamate <=> ADP + L-Glutamyl 5-phosphate (R00239, EC 2.7.2.11). Catalysed by glutamate 5-kinase: proB (G9X63_03310).
(2) L-Glutamyl 5-phosphate <=> L-Glutamate 5-semialdehyde. L-Glutamate 5-semialdehyde + Orthophosphate + NADP+ <=> L-Glutamyl 5-phosphate + NADPH + H+ (R03313, EC 1.2.1.41). Catalysed by glutamate-5-semialdehyde dehydrogenase: G9X63_08295.
(3) L-Glutamate 5-semialdehyde <=> (S)-1-Pyrroline-5-carboxylate. L-Glutamate 5-semialdehyde <=> (S)-1-Pyrroline-5-carboxylate + H2O (R03314). Non-enzymatic.
(4) (S)-1-Pyrroline-5-carboxylate <=> L-Proline. Reaction R01251 (G9X63_01010), as in step 3 of module M00972.

Phosphatidylethanolamine (PE) biosynthesis, PA => PS => PE (module M00093, complete in this genome)
(1) Phosphatidate <=> CDP-diacylglycerol. CTP + Phosphatidate <=> Diphosphate + CDP-diacylglycerol (R01799, EC 2.7.7.41). Catalysed by phosphatidate cytidylyltransferase: G9X63_07970.
(2) CDP-diacylglycerol <=> Phosphatidylserine. CDP-diacylglycerol + L-Serine <=> CMP + Phosphatidylserine (R01800, EC 2.7.8.8). Catalysed by CDP-diacylglycerol---serine O-phosphatidyltransferase: pssA (G9X63_09060).
(3) Phosphatidylserine <=> Phosphatidylethanolamine. Phosphatidylserine <=> Phosphatidylethanolamine + CO2 (R02055, EC 4.1.1.65). Catalysed by phosphatidylserine decarboxylase: G9X63_01630.

GDP-L-Fuc biosynthesis, GDP-Man => GDP-L-Fuc (module M01016, complete in this genome)
(1) GDP-mannose <=> GDP-4-dehydro-6-deoxy-D-mannose. GDP-mannose <=> GDP-4-dehydro-6-deoxy-D-mannose + H2O (R00888, EC 4.2.1.47). Catalysed by GDPmannose 4,6-dehydratase: gmd (G9X63_04150), gmd (G9X63_05195).
(2) GDP-4-dehydro-6-deoxy-D-mannose <=> GDP-L-fucose. GDP-L-fucose + NADP+ <=> GDP-4-dehydro-6-deoxy-D-mannose + NADPH + H+ (R05692, EC 1.1.1.271). Catalysed by GDP-L-fucose synthase: G9X63_06390.

Tetrahydrofolate biosynthesis, GTP => THF (module M00126, partly present)
(1) GTP <=> Formamidopyrimidine nucleoside triphosphate. GTP + H2O <=> Formamidopyrimidine nucleoside triphosphate (R00428, EC 3.5.4.16). Catalysed by GTP cyclohydrolase IA: folE (G9X63_09815).
(2) Formamidopyrimidine nucleoside triphosphate <=> 2,5-Diaminopyrimidine nucleoside triphosphate. Formamidopyrimidine nucleoside triphosphate + H2O <=> 2,5-Diaminopyrimidine nucleoside triphosphate + Formate (R05046, EC 3.5.4.16). Catalysed by GTP cyclohydrolase IA: folE.
(3) 2,5-Diaminopyrimidine nucleoside triphosphate <=> 2,5-Diamino-6-(5'-triphosphoryl-3',4'-trihydroxy-2'-oxopentyl)-amino-4-oxopyrimidine (R05048, EC 3.5.4.16). Catalysed by GTP cyclohydrolase IA: folE.
(4) 2,5-Diamino-6-(5'-triphosphoryl-3',4'-trihydroxy-2'-oxopentyl)-amino-4-oxopyrimidine <=> 7,8-Dihydroneopterin 3'-triphosphate. 7,8-Dihydroneopterin 3'-triphosphate + H2O <=> 2,5-Diamino-6-(5'-triphosphoryl-3',4'-trihydroxy-2'-oxopentyl)-amino-4-oxopyrimidine (R04639, EC 3.5.4.16). Catalysed by GTP cyclohydrolase IA: folE.
(5) 7,8-Dihydroneopterin 3'-triphosphate <=> Dihydroneopterin phosphate. Reaction R04638. No gene is listed for this step.
(6) Dihydroneopterin phosphate <=> 7,8-Dihydroneopterin. Reaction R04621. No gene is listed for this step.
  Alternative to steps 5-6: 7,8-Dihydroneopterin 3'-triphosphate <=> 7,8-Dihydroneopterin. 7,8-Dihydroneopterin 3'-triphosphate + 3 H2O <=> 7,8-Dihydroneopterin + 3 Orthophosphate (R04620, EC 3.1.3.1). Catalysed by alkaline phosphatase D: G9X63_00425.
(7) 7,8-Dihydroneopterin <=> 6-(Hydroxymethyl)-7,8-dihydropterin. Reaction R03504. No gene is listed for this step.
(8) 6-(Hydroxymethyl)-7,8-dihydropterin <=> 6-Hydroxymethyl-7,8-dihydropterin diphosphate. ATP + 6-(Hydroxymethyl)-7,8-dihydropterin <=> AMP + 6-Hydroxymethyl-7,8-dihydropterin diphosphate (R03503, EC 2.7.6.3). Catalysed by 2-amino-4-hydroxy-6-hydroxymethyldihydropteridine diphosphokinase: folK (G9X63_01705).
(9) From the product of step 7: 6-(Hydroxymethyl)-7,8-dihydropterin <=> Dihydropteroate. 6-(Hydroxymethyl)-7,8-dihydropterin + 4-Aminobenzoate <=> Dihydropteroate + H2O (R03066, EC 2.5.1.15). Catalysed by dihydropteroate synthase: folP (G9X63_03635).
(10) From the product of step 8: 6-Hydroxymethyl-7,8-dihydropterin diphosphate <=> Dihydropteroate. 6-Hydroxymethyl-7,8-dihydropterin diphosphate + 4-Aminobenzoate <=> Diphosphate + Dihydropteroate (R03067, EC 2.5.1.15). Catalysed by dihydropteroate synthase: folP.
(11) Dihydropteroate <=> Dihydrofolate. ATP + Dihydropteroate + L-Glutamate <=> ADP + Orthophosphate + Dihydrofolate (R02237, EC 6.3.2.12, 6.3.2.17). Catalysed by dihydrofolate synthase / folylpolyglutamate synthase: G9X63_09480.
(12) Dihydrofolate <=> Tetrahydrofolate. Tetrahydrofolate + NAD+ <=> Dihydrofolate + NADH + H+ (R00936, EC 1.5.1.3). Catalysed by dihydrofolate reductase: G9X63_01655. Alternatively: Tetrahydrofolate + NADP+ <=> Dihydrofolate + NADPH + H+ (R00939, EC 1.5.1.3). Catalysed by dihydrofolate reductase: G9X63_01655.

Lysine biosynthesis, succinyl-DAP pathway, aspartate => lysine (module M00016, partly present)
(1) L-Aspartate <=> 4-Phospho-L-aspartate. Reaction R00480 (G9X63_06930, thrA), as in step 1 of module M00527.
(2) 4-Phospho-L-aspartate <=> L-Aspartate 4-semialdehyde. Reaction R02291 (G9X63_07290), as in step 2 of module M00527.
(3) L-Aspartate 4-semialdehyde <=> (2S,4S)-4-Hydroxy-2,3,4,5-tetrahydrodipicolinate. Reaction R10147 (G9X63_10190), as in step 3 of module M00527.
(4) (2S,4S)-4-Hydroxy-2,3,4,5-tetrahydrodipicolinate <=> 2,3,4,5-Tetrahydrodipicolinate. Reaction R04198 (dapB), as in step 4 of module M00527. Alternatively: Reaction R04199 (dapB), as in step 4 of module M00527.
(5) 2,3,4,5-Tetrahydrodipicolinate <=> N-Succinyl-2-L-amino-6-oxoheptanedioate. Succinyl-CoA + 2,3,4,5-Tetrahydrodipicolinate + H2O <=> CoA + N-Succinyl-2-L-amino-6-oxoheptanedioate (R04365, EC 2.3.1.117). Catalysed by 2,3,4,5-tetrahydropyridine-2,6-dicarboxylate N-succinyltransferase: G9X63_09465.
(6) N-Succinyl-2-L-amino-6-oxoheptanedioate <=> N-Succinyl-LL-2,6-diaminoheptanedioate. N-Succinyl-LL-2,6-diaminoheptanedioate + 2-Oxoglutarate <=> N-Succinyl-2-L-amino-6-oxoheptanedioate + L-Glutamate (R04475, EC 2.6.1.17). Catalysed by acetylornithine/N-succinyldiaminopimelate aminotransferase: G9X63_03285.
(7) N-Succinyl-LL-2,6-diaminoheptanedioate <=> LL-2,6-Diaminoheptanedioate. Reaction R02734. No gene is listed for this step.
(8) LL-2,6-Diaminoheptanedioate <=> meso-2,6-Diaminoheptanedioate. Reaction R02735 (G9X63_02790), as in step 6 of module M00527.
(9) meso-2,6-Diaminoheptanedioate <=> L-Lysine. Reaction R00451 (lysA), as in step 7 of module M00527.

KDO2-lipid A biosynthesis, Raetz pathway, LpxL-LpxM type (module M00060, partly present)
(1) UDP-N-acetyl-alpha-D-glucosamine <=> UDP-3-O-(3-hydroxytetradecanoyl)-N-acetylglucosamine. (3R)-3-Hydroxytetradecanoyl-[acyl-carrier protein] + UDP-N-acetyl-alpha-D-glucosamine <=> Acyl-carrier protein + UDP-3-O-(3-hydroxytetradecanoyl)-N-acetylglucosamine (R04567, EC 2.3.1.129). Catalysed by UDP-N-acetylglucosamine acyltransferase: lpxA (G9X63_10895).
(2) UDP-3-O-(3-hydroxytetradecanoyl)-N-acetylglucosamine <=> UDP-3-O-(3-hydroxytetradecanoyl)-D-glucosamine. UDP-3-O-(3-hydroxytetradecanoyl)-N-acetylglucosamine + H2O <=> UDP-3-O-(3-hydroxytetradecanoyl)-D-glucosamine + Acetate (R04587, EC 3.5.1.108). Catalysed by UDP-3-O-[3-hydroxymyristoyl] N-acetylglucosamine deacetylase / 3-hydroxyacyl-[acyl-carrier-protein] dehydratase: G9X63_10890.
(3) UDP-3-O-(3-hydroxytetradecanoyl)-D-glucosamine <=> UDP-2,3-bis(3-hydroxytetradecanoyl)glucosamine. UDP-3-O-(3-hydroxytetradecanoyl)-D-glucosamine + (3R)-3-Hydroxytetradecanoyl-[acyl-carrier protein] <=> UDP-2,3-bis(3-hydroxytetradecanoyl)glucosamine + Acyl-carrier protein (R04550, EC 2.3.1.191). Catalysed by UDP-3-O-[3-hydroxymyristoyl] glucosamine N-acyltransferase: lpxD (G9X63_10885).
(4) UDP-2,3-bis(3-hydroxytetradecanoyl)glucosamine <=> Lipid X. UDP-2,3-bis(3-hydroxytetradecanoyl)glucosamine + H2O <=> UMP + Lipid X (R04549, EC 3.6.1.54). Catalysed by UDP-2,3-diacylglucosamine hydrolase: G9X63_00905.
(5) UDP-2,3-bis(3-hydroxytetradecanoyl)glucosamine + Lipid X <=> Lipid A disaccharide. UDP-2,3-bis(3-hydroxytetradecanoyl)glucosamine + Lipid X <=> UDP + Lipid A disaccharide (R04606, EC 2.4.1.182). Catalysed by lipid-A-disaccharide synthase: lpxB (G9X63_10640).
(6) Lipid A disaccharide <=> 2,3,2'3'-Tetrakis(3-hydroxytetradecanoyl)-D-glucosaminyl-1,6-beta-D-glucosamine 1,4'-bisphosphate. ATP + Lipid A disaccharide <=> ADP + 2,3,2'3'-Tetrakis(3-hydroxytetradecanoyl)-D-glucosaminyl-1,6-beta-D-glucosamine 1,4'-bisphosphate (R04657, EC 2.7.1.130). Catalysed by tetraacyldisaccharide 4'-kinase: lpxK (G9X63_00250).
(7) 2,3,2'3'-Tetrakis(3-hydroxytetradecanoyl)-D-glucosaminyl-1,6-beta-D-glucosamine 1,4'-bisphosphate <=> 3-Deoxy-D-manno-octulosonyl-lipid IV(A). 2,3,2'3'-Tetrakis(3-hydroxytetradecanoyl)-D-glucosaminyl-1,6-beta-D-glucosamine 1,4'-bisphosphate + CMP-3-deoxy-D-manno-octulosonate <=> 3-Deoxy-D-manno-octulosonyl-lipid IV(A) + CMP (R04658, EC 2.4.99.12). Catalysed by 3-deoxy-D-manno-octulosonic-acid transferase: G9X63_00810.
(8) 3-Deoxy-D-manno-octulosonyl-lipid IV(A) <=> KDO2-lipid IVA. 3-Deoxy-D-manno-octulosonyl-lipid IV(A) + CMP-3-deoxy-D-manno-octulosonate <=> KDO2-lipid IVA + CMP (R05074, EC 2.4.99.13). Catalysed by 3-deoxy-D-manno-octulosonic-acid transferase: G9X63_00810.
(9) KDO2-lipid IVA <=> Lauroyl-KDO2-lipid IV(A). Reaction R05146. No gene is listed for this step.
(10) Lauroyl-KDO2-lipid IV(A) <=> KDO2-lipid A. Reaction R05075. No gene is listed for this step.

Methionine biosynthesis, aspartate => homoserine => methionine (module M00017, partly present)
(1) L-Aspartate <=> 4-Phospho-L-aspartate. Reaction R00480 (G9X63_06930, thrA), as in step 1 of module M00527.
(2) 4-Phospho-L-aspartate <=> L-Aspartate 4-semialdehyde. Reaction R02291 (G9X63_07290), as in step 2 of module M00527.
(3) L-Aspartate 4-semialdehyde <=> L-Homoserine. Reaction R01773 (thrA), as in step 3 of module M00018. Alternatively: Reaction R01775 (thrA), as in step 3 of module M00018.
(4) L-Homoserine <=> O-Succinyl-L-homoserine. Succinyl-CoA + L-Homoserine <=> CoA + O-Succinyl-L-homoserine (R01777, EC 2.3.1.46). Catalysed by homoserine O-acetyltransferase/O-succinyltransferase: metX (G9X63_02065).
(5) O-Succinyl-L-homoserine <=> L-Cystathionine. O-Succinyl-L-homoserine + L-Cysteine <=> L-Cystathionine + Succinate (R03260, EC 2.5.1.48). Catalysed by cystathionine gamma-synthase: G9X63_04070.
(6) From the product of step 3: L-Homoserine <=> O-Phospho-L-homoserine. Reaction R01771 (G9X63_09230), as in step 4 of module M00018.
(7) O-Phospho-L-homoserine <=> L-Cystathionine. Reaction R13363. No gene is listed for this step.
(8) L-Cystathionine <=> L-Homocysteine. Reaction R01286. No gene is listed for this step.
(9) L-Homocysteine <=> L-Methionine. 5-Methyltetrahydrofolate + L-Homocysteine <=> Tetrahydrofolate + L-Methionine (R00946, EC 2.1.1.13). Catalysed by 5-methyltetrahydrofolate--homocysteine methyltransferase: metH (G9X63_09040).

C5 isoprenoid biosynthesis, non-mevalonate pathway (module M00096, partly present)
(1) D-Glyceraldehyde 3-phosphate + Pyruvate <=> 1-Deoxy-D-xylulose 5-phosphate. Pyruvate + D-Glyceraldehyde 3-phosphate <=> 1-Deoxy-D-xylulose 5-phosphate + CO2 (R05636, EC 2.2.1.7). Catalysed by 1-deoxy-D-xylulose-5-phosphate synthase: dxs (G9X63_06475).
(2) 1-Deoxy-D-xylulose 5-phosphate <=> 2-C-Methyl-D-erythritol 4-phosphate. 2-C-Methyl-D-erythritol 4-phosphate + NADP+ <=> 1-Deoxy-D-xylulose 5-phosphate + NADPH + H+ (R05688, EC 1.1.1.267). Catalysed by 1-deoxy-D-xylulose-5-phosphate reductoisomerase: G9X63_06715.
(3) 2-C-Methyl-D-erythritol 4-phosphate <=> 4-(Cytidine 5'-diphospho)-2-C-methyl-D-erythritol. 2-C-Methyl-D-erythritol 4-phosphate + CTP <=> 4-(Cytidine 5'-diphospho)-2-C-methyl-D-erythritol + Diphosphate (R05633, EC 2.7.7.60). Catalysed by 2-C-methyl-D-erythritol 4-phosphate cytidylyltransferase: G9X63_00030.
(4) 4-(Cytidine 5'-diphospho)-2-C-methyl-D-erythritol <=> 2-Phospho-4-(cytidine 5'-diphospho)-2-C-methyl-D-erythritol. 4-(Cytidine 5'-diphospho)-2-C-methyl-D-erythritol + ATP <=> 2-Phospho-4-(cytidine 5'-diphospho)-2-C-methyl-D-erythritol + ADP (R05634, EC 2.7.1.148). Catalysed by 4-diphosphocytidyl-2-C-methyl-D-erythritol kinase: G9X63_03950.
(5) 2-Phospho-4-(cytidine 5'-diphospho)-2-C-methyl-D-erythritol <=> 2-C-Methyl-D-erythritol 2,4-cyclodiphosphate. 2-Phospho-4-(cytidine 5'-diphospho)-2-C-methyl-D-erythritol <=> 2-C-Methyl-D-erythritol 2,4-cyclodiphosphate + CMP (R05637, EC 4.6.1.12). Catalysed by 2-C-methyl-D-erythritol 2,4-cyclodiphosphate synthase: G9X63_02640.
(6) 2-C-Methyl-D-erythritol 2,4-cyclodiphosphate <=> 1-Hydroxy-2-methyl-2-butenyl 4-diphosphate. 2-C-Methyl-D-erythritol 2,4-cyclodiphosphate + 2 Reduced ferredoxin <=> 1-Hydroxy-2-methyl-2-butenyl 4-diphosphate + H2O + 2 Oxidized ferredoxin (R08689, EC 1.17.7.1). Catalysed by (E)-4-hydroxy-3-methylbut-2-enyl-diphosphate synthase: ispG (G9X63_09835). Alternatively: 1-Hydroxy-2-methyl-2-butenyl 4-diphosphate + H2O + Oxidized flavodoxin <=> 2-C-Methyl-D-erythritol 2,4-cyclodiphosphate + Reduced flavodoxin (R10859, EC 1.17.7.3). Catalysed by (E)-4-hydroxy-3-methylbut-2-enyl-diphosphate synthase: ispG.
(7) 1-Hydroxy-2-methyl-2-butenyl 4-diphosphate <=> Isopentenyl diphosphate. Reaction R05884. No gene is listed for this step.
(8) Isopentenyl diphosphate <=> Dimethylallyl diphosphate. Reaction R01123. No gene is listed for this step.

Riboflavin biosynthesis, plants and bacteria, GTP => riboflavin/FMN/FAD (module M00125, partly present)
(1) GTP <=> 2,5-Diamino-6-(5-phospho-D-ribosylamino)pyrimidin-4(3H)-one. GTP + 4 H2O <=> Formate + 2,5-Diamino-6-(5-phospho-D-ribosylamino)pyrimidin-4(3H)-one + 2 Orthophosphate (R00425, EC 3.5.4.25). Catalysed by 3,4-dihydroxy 2-butanone 4-phosphate synthase / GTP cyclohydrolase II: G9X63_03480.
